585538.3 (emmamglass/PATHGENN): Peptidoglycan biosynthesis
Organism: Helicobacter pylori 83
6 reactions and 7 genes.
The model file names no subsystems; reactions are grouped by the subsystem or pathway that their identifiers have in BiGG, VMH, KEGG or MetaCyc, so a group may be only a fragment of its pathway.
Identifiers like thu:AC731_011185 are KEGG genes, often of other species, which seem to stand in for this genome's matching genes.

1. Udp-N-Acetylmuramoyl-L-Alanyl-D-Glutamyl-L-Lysine:Alanyl-D-Alanine Ligase (Adp-Forming), EC 6.3.2.10
   UDP-N-acetylmuramoyl-L-alanyl-D-glutamyl-L-lysine + ATP + Ala-Ala <=> UDP-N-acetylmuramoyl-L-alanyl-D-glutamyl-L-lysyl-D-alanyl-D-alanine + ADP + Phosphate + H+  (cytosol)
   Genes: thu:AC731_011185 or hpx:HMPREF0462_0670 or hmo:HM1_1592

2. Undecaprenyl-diphosphate phosphohydrolase, EC 3.6.1.27
   Bactoprenyl diphosphate + H2O => Phosphate + 2 H+ + Undecaprenylphosphate  (cytosol)
   Genes: hcm:HCD_02085 or hpx:HMPREF0462_0557

3. Udpmurac(Oyl-L-Ala-D-Gamma-Glu-L-Lys-D-Ala-D-Ala):Undecaprenyl-Phosphate Phospho-N-Acetylmuramoyl-Pentapeptide-Transferase, EC 2.7.8.13
   Undecaprenylphosphate + UDPMurAc(oyl-L-Ala-D-gamma-Glu-L-Lys-D-Ala-D-Ala) <=> MurAc(oyl-L-Ala-D-gamma-Glu-L-Lys-D-Ala-D-Ala)-diphospho- undecaprenol + UMP  (cytosol)
   Genes: hpx:HMPREF0462_0926

4. Udp-N-Acetylmuramoyl-L-Alanyl-Gamma-D-Glutamyl-Meso-2,6-Diaminopimeloyl-D-Alanyl-D-Alanine:Undecaprenyl-Phosphate Phospho-N-Acetylmuramoyl-Pentapeptide-Transferase, EC 2.7.8.13
   Undecaprenylphosphate + UDP-N-acetylmuramoyl-L-alanyl-D-glutamyl-6-carboxy-L-lysyl-D-alanyl- D-alanine <=> Undecaprenyl-diphospho-N-acetylmuramoyl-L-alanyl-D-glutamyl-meso-2-6-diaminopimeloyl-D-alanyl-D-alanine + UMP  (cytosol)
   Genes: hpx:HMPREF0462_0926

5. Udp-N-Acetyl-D-Glucosamine:Undecaprenyl-Diphospho-N-Acetylmuramoyl-L-Alanyl-Gamma-D-Glutamyl-Meso-2,6-Diaminopimeloyl-D-Alanyl-D-Alanine 4-Beta-N-Acetylglucosaminlytransferase, EC 2.4.1.227
   Undecaprenyl-diphospho-N-acetylmuramoyl-L-alanyl-D-glutamyl-meso-2-6-diaminopimeloyl-D-alanyl-D-alanine + UDP-N-acetylglucosamine <=> Undecaprenyl-diphospho-N-acetylmuramoyl--N-acetylglucosamine-L-ala-D-glu-meso-2-6-diaminopimeloyl-D-ala-D-ala + UDP  (cytosol)
   Genes: hpx:HMPREF0462_1165

6. Udp-N-Acetyl-D-Glucosamine:N-Acetyl-Alpha-D-Muramyl(Oyl-L-Ala-Gamma-D-Glu-L-Lys-D-Ala-D-Ala)-Diphosphoundecaprenol 4-Beta-N-Acetylglucosaminlytransferase, EC 2.4.1.227
   UDP-N-acetylglucosamine + MurAc(oyl-L-Ala-D-gamma-Glu-L-Lys-D-Ala-D-Ala)-diphospho- undecaprenol <=> Undecaprenyl-diphospho-N-acetylmuramoyl-(N-acetylglucosamine)-L-alanyl-gamma-D-glutamyl-L-lysyl-D-alanyl-D-alanine + UDP  (cytosol)
   Genes: hpx:HMPREF0462_1165

Genes: thu:AC731_011185, hpx:HMPREF0462_0670, hmo:HM1_1592, hpx:HMPREF0462_0926, hpx:HMPREF0462_1165, hcm:HCD_02085, hpx:HMPREF0462_0557